IAI1 (PaulineGHG/aucomana): all-trans-farnesol biosynthesis
Organism: an organism or community that the file does not name
3 reactions and 2 genes.

1. isopentenyl diphosphate isomerase
   isopentenyl diphosphate <-> prenyl diphosphate  (cytosol)
   Genes: ECIAI1_3008

2. geranyltranstransferase
   prenyl diphosphate + isopentenyl diphosphate -> geranyl diphosphate + diphosphate  (cytosol)
   Genes: ECIAI1_0421

3. geranyltranstransferase
   geranyl diphosphate + isopentenyl diphosphate -> (2E,6E)-farnesyl diphosphate + diphosphate  (cytosol)
   Genes: ECIAI1_0421